One subsystem of ModelinRefCondition_mgdg161_c (bgoli/cbmpy-dev), a genome-scale metabolic model of an organism or community that the file does not name: 70 reactions.
The model file names no subsystems; reactions are grouped by the subsystem or pathway that their identifiers have in BiGG, VMH, KEGG or MetaCyc, so a group may be only a fragment of its pathway.

- L-Glutamine + D-Fructose 6-phosphate => L-Glutamate + D-Glucosamine 6-phosphate in the cytosol. glutamine-fructose-6-phosphate transaminase (EC 2.6.1.16), no gene assigned.
- D-Glucosamine 1-phosphate <=> D-Glucosamine 6-phosphate in the cytosol. phosphoglucosamine mutase (EC 5.4.2.10), no gene assigned.
- D-Glutamate <=> L-Glutamate in the cytosol. glutamate racemase (EC 5.1.1.3), no gene assigned.
- H+ + NADPH + Acetoacetyl-ACP <=> (3R)-3-Hydroxyacyl-[acyl-carrier protein] + NADP+ in the cytosol. 3-oxoacyl-[acyl-carrier-protein] reductase (n-C4_0) (EC 1.1.1.100), no gene assigned.
- (3R)-3-Hydroxyacyl-[acyl-carrier protein] => H2O + But-2-enoyl-[acyl-carrier protein] in the cytosol. 3-hydroxyacyl-[acyl-carrier-protein] dehydratase (n-C4_0) (EC 4.2.1.58), no gene assigned.
- H+ + But-2-enoyl-[acyl-carrier protein] + NADPH => NADP+ + Butyryl-ACP (n-C4_0ACP) in the cytosol. enoyl-[acyl-carrier-protein] reductase (NADPH) (n-C4_0) (EC 2.3.1.86), no gene assigned.
- H+ + Malonyl-[acyl-carrier protein] + Butyryl-ACP (n-C4_0ACP) => CO2 + 3-Oxohexanoyl-[acyl-carrier protein] + acyl carrier protein in the cytosol. 3-oxoacyl-[acyl-carrier-protein] synthase (n-C6_0) (EC 2.3.1.86), no gene assigned.
- H+ + NADPH + 3-Oxohexanoyl-[acyl-carrier protein] <=> (R)-3-Hydroxyhexanoyl-[acyl-carrier protein] + NADP+ in the cytosol. 3-oxoacyl-[acyl-carrier-protein] reductase (n-C6_0) (EC 1.1.1.100, 2.3.1.-, 2.3.1.85), no gene assigned.
- (R)-3-Hydroxyhexanoyl-[acyl-carrier protein] => H2O + trans-Hex-2-enoyl-[acyl-carrier protein] in the cytosol. 3-hydroxyacyl-[acyl-carrier-protein] dehydratase (n-C6_0) (EC 2.3.1.-, 2.3.1.85, 2.3.1.86), no gene assigned.
- H+ + trans-Hex-2-enoyl-[acyl-carrier protein] + NADPH => NADP+ + Hexanoyl-ACP (n-C6_0ACP) in the cytosol. enoyl-[acyl-carrier-protein] reductase (NADPH) (n-C6_0) (EC 2.3.1.86), no gene assigned.
- H+ + Malonyl-[acyl-carrier protein] + Hexanoyl-ACP (n-C6_0ACP) => CO2 + 3-Oxooctanoyl-[acyl-carrier protein] + acyl carrier protein in the cytosol. 3-oxoacyl-[acyl-carrier-protein] synthase (n-C8_0) (EC 2.3.1.86), no gene assigned.
- H+ + NADPH + 3-Oxooctanoyl-[acyl-carrier protein] <=> (R)-3-Hydroxyoctanoyl-[acyl-carrier protein] + NADP+ in the cytosol. 3-oxoacyl-[acyl-carrier-protein] reductase (n-C8_0) (EC 1.1.1.100, 2.3.1.-, 2.3.1.85), no gene assigned.
- (R)-3-Hydroxyoctanoyl-[acyl-carrier protein] => H2O + trans-Oct-2-enoyl-[acyl-carrier protein] in the cytosol. 3-hydroxyacyl-[acyl-carrier-protein] dehydratase (n-C8_0) (EC 2.3.1.-, 2.3.1.85, 2.3.1.86), no gene assigned.
- H+ + trans-Oct-2-enoyl-[acyl-carrier protein] + NADPH => NADP+ + Octanoyl-ACP (n-C8_0ACP) in the cytosol. enoyl-[acyl-carrier-protein] reductase (NADPH) (n-C8_0) (EC 2.3.1.86), no gene assigned.
- H+ + Malonyl-[acyl-carrier protein] + Octanoyl-ACP (n-C8_0ACP) => CO2 + 3-Oxodecanoyl-[acyl-carrier protein] + acyl carrier protein in the cytosol. 3-oxoacyl-[acyl-carrier-protein] synthase (n-C10_0) (EC 2.3.1.86), no gene assigned.
- H+ + 3-Oxodecanoyl-[acyl-carrier protein] + NADPH <=> (R)-3-Hydroxydecanoyl-[acyl-carrier protein] + NADP+ in the cytosol. 3-oxoacyl-[acyl-carrier-protein] reductase (n-C10_0) (EC 1.1.1.100, 2.3.1.-, 2.3.1.85), no gene assigned.
- (R)-3-Hydroxydecanoyl-[acyl-carrier protein] => H2O + trans-Dec-2-enoyl-[acyl-carrier protein] in the cytosol. 3-hydroxyacyl-[acyl-carrier-protein] dehydratase (n-C10_0) (EC 2.3.1.-, 2.3.1.85, 2.3.1.86), no gene assigned.
- H+ + trans-Dec-2-enoyl-[acyl-carrier protein] + NADPH => NADP+ + Decanoyl-ACP (n-C10_0ACP) in the cytosol. enoyl-[acyl-carrier-protein] reductase (NADPH) (n-C10_0) (EC 2.3.1.86), no gene assigned.
- H+ + Malonyl-[acyl-carrier protein] + Decanoyl-ACP (n-C10_0ACP) => CO2 + 3-Oxododecanoyl-[acyl-carrier protein] + acyl carrier protein in the cytosol. 3-oxoacyl-[acyl-carrier-protein] synthase (n-C12_0) (EC 2.3.1.86), no gene assigned.
- H+ + NADPH + 3-Oxododecanoyl-[acyl-carrier protein] <=> (R)-3-Hydroxydodecanoyl-[acyl-carrier protein] + NADP+ in the cytosol. 3-oxoacyl-[acyl-carrier-protein] reductase (n-C12_0) (EC 1.1.1.100, 2.3.1.-, 2.3.1.85), no gene assigned.
- (R)-3-Hydroxydodecanoyl-[acyl-carrier protein] => H2O + trans-Dodec-2-enoyl-[acyl-carrier protein] in the cytosol. 3-hydroxyacyl-[acyl-carrier-protein] dehydratase (n-C12_0) (EC 2.3.1.-, 2.3.1.85, 2.3.1.86), no gene assigned.
- H+ + trans-Dodec-2-enoyl-[acyl-carrier protein] + NADPH => NADP+ + Dodecanoyl-ACP (n-C12_0ACP) in the cytosol. enoyl-[acyl-carrier-protein] reductase (NADPH) (n-C12_0) (EC 2.3.1.86), no gene assigned.
- H+ + Malonyl-[acyl-carrier protein] + Dodecanoyl-ACP (n-C12_0ACP) => CO2 + 3-Oxotetradecanoyl-[acyl-carrier protein] + acyl carrier protein in the cytosol. 3-oxoacyl-[acyl-carrier-protein] synthase (n-C14_0) (EC 2.3.1.86), no gene assigned.
- H+ + NADPH + 3-Oxotetradecanoyl-[acyl-carrier protein] => (R)-3-Hydroxytetradecanoyl-[acyl-carrier protein] + NADP+ in the cytosol. 3-oxoacyl-[acyl-carrier-protein] reductase (n-C14_0) (EC 1.1.1.100, 2.3.1.-, 2.3.1.85), no gene assigned.
- (R)-3-Hydroxytetradecanoyl-[acyl-carrier protein] => H2O + trans-Tetradec-2-enoyl-[acyl-carrier protein] in the cytosol. 3-hydroxyacyl-[acyl-carrier-protein] dehydratase (n-C14_0) (EC 2.3.1.-, 2.3.1.85, 2.3.1.86), no gene assigned.
- H+ + trans-Tetradec-2-enoyl-[acyl-carrier protein] + NADPH => NADP+ + Myristoyl-ACP (n-C14_0ACP) in the cytosol. enoyl-[acyl-carrier-protein] reductase (NADPH) (n-C14_0) (EC 2.3.1.86), no gene assigned.
- H+ + Malonyl-[acyl-carrier protein] + Myristoyl-ACP (n-C14_0ACP) => CO2 + 3-Oxohexadecanoyl-[acyl-carrier protein] + acyl carrier protein in the cytosol. 3-oxoacyl-[acyl-carrier-protein] synthase (n-C16_0) (EC 2.3.1.86), no gene assigned.
- H+ + NADPH + 3-Oxohexadecanoyl-[acyl-carrier protein] <=> R-3-hydroxypalmitoyl-[acyl-carrier protein] + NADP+ in the cytosol. 3-oxoacyl-[acyl-carrier-protein] reductase (n-C16_0) (EC 1.1.1.100, 2.3.1.-, 2.3.1.85), no gene assigned.
- R-3-hydroxypalmitoyl-[acyl-carrier protein] => H2O + trans-Hexadec-2-enoyl-[acyl-carrier protein] in the cytosol. 3-hydroxyacyl-[acyl-carrier-protein] dehydratase (n-C16_0) (EC 2.3.1.-, 2.3.1.85, 2.3.1.86), no gene assigned.
- H+ + trans-Hexadec-2-enoyl-[acyl-carrier protein] + NADPH => NADP+ + Palmitoyl-ACP (n-C16_0ACP) in the cytosol. enoyl-[acyl-carrier-protein] reductase (NADPH) (n-C16_0) (EC 1.3.1.10), no gene assigned.
- H+ + Malonyl-[acyl-carrier protein] + Palmitoyl-ACP (n-C16_0ACP) => CO2 + 3-Oxooctadecanoyl-[acyl-carrier protein] + acyl carrier protein in the cytosol. 3-oxoacyl-[acyl-carrier-protein] synthase (n-C18_0) (EC 2.3.1.41), no gene assigned.
- H+ + NADPH + 3-Oxooctadecanoyl-[acyl-carrier protein] => (R)-3-Hydroxyoctadecanoyl-[acyl-carrier protein] + NADP+ in the cytosol. 3-oxoacyl-[acyl-carrier-protein] reductase (n-C18_0) (EC 1.1.1.100), no gene assigned.
- (R)-3-Hydroxyoctadecanoyl-[acyl-carrier protein] => H2O + trans-octadec-2-enoyl-[acyl-carrier protein] in the cytosol. 3-hydroxyacyl-[acyl-carrier-protein] dehydratase (n-C18_0) (EC 2.3.1.-, 4.2.1.-, 4.2.1.61), no gene assigned.
- H+ + trans-octadec-2-enoyl-[acyl-carrier protein] + NADPH => NADP+ + Octadecanoyl-ACP (n-C18_0ACP) in the cytosol. enoyl-[acyl-carrier-protein] reductase (NADPH) (n-C18_0) (EC 1.3.1.10), no gene assigned.
- trans-Dec-2-enoyl-[acyl-carrier protein] <=> cis-dec-3-enoyl-[acyl-carrier protein] (n-C10_1) in the cytosol. trans-2-decenoyl-ACP isomerase, no gene assigned.
- H+ + Malonyl-[acyl-carrier protein] + cis-dec-3-enoyl-[acyl-carrier protein] (n-C10_1) => CO2 + 3-oxo-cis-dodec-5-enoyl-[acyl-carrier protein] + acyl carrier protein in the cytosol. 3-oxoacyl-[acyl-carrier-protein] synthase (n-C12_1) (EC 2.3.1.41), no gene assigned.
- H+ + NADPH + 3-oxo-cis-dodec-5-enoyl-[acyl-carrier protein] => (R)-3-hydroxy-cis-dodec-5-enoyl-[acyl-carrier protein] + NADP+ in the cytosol. 3-oxoacyl-[acyl-carrier-protein] reductase (n-C12_1) (EC 1.1.1.100), no gene assigned.
- (R)-3-hydroxy-cis-dodec-5-enoyl-[acyl-carrier protein] => H2O + trans-3-cis-5-dodecenoyl-[acyl-carrier protein] in the cytosol. 3-hydroxyacyl-[acyl-carrier-protein] dehydratase (n-C12_1) (EC 4.2.1.61), no gene assigned.
- H+ + trans-3-cis-5-dodecenoyl-[acyl-carrier protein] + NADPH => NADP+ + cis-dodec-5-enoyl-[acyl-carrier protein] (n-C12_1) in the cytosol. enoyl-[acyl-carrier-protein] reductase (NADPH) (n-C12_1) (EC 1.3.1.10), no gene assigned.
- H+ + Malonyl-[acyl-carrier protein] + cis-dodec-5-enoyl-[acyl-carrier protein] (n-C12_1) => CO2 + 3-oxo-cis-myristol-7-eoyl-[acyl-carrier protein] + acyl carrier protein in the cytosol. 3-oxoacyl-[acyl-carrier-protein] synthase (n-C14_1) (EC 2.3.1.41), no gene assigned.
- H+ + NADPH + 3-oxo-cis-myristol-7-eoyl-[acyl-carrier protein] => (R)-3-hydroxy-cis-myristol-7-eoyl-[acyl-carrier protein] + NADP+ in the cytosol. 3-oxoacyl-[acyl-carrier-protein] reductase (n-C14_1) (EC 1.1.1.100), no gene assigned.
- (R)-3-hydroxy-cis-myristol-7-eoyl-[acyl-carrier protein] => H2O + trans-3-cis-7-myristoleoyl-[acyl-carrier protein] in the cytosol. 3-hydroxyacyl-[acyl-carrier-protein] dehydratase (n-C14_1) (EC 4.2.1.61), no gene assigned.
- H+ + trans-3-cis-7-myristoleoyl-[acyl-carrier protein] + NADPH => NADP+ + cis-tetradec-7-enoyl-[acyl-carrier protein] (n-C14_1) in the cytosol. enoyl-[acyl-carrier-protein] reductase (NADPH) (n-C14_1) (EC 1.3.1.10), no gene assigned.
- H+ + Malonyl-[acyl-carrier protein] + cis-tetradec-7-enoyl-[acyl-carrier protein] (n-C14_1) => CO2 + 3-oxo-cis-palm-9-eoyl-[acyl-carrier protein] + acyl carrier protein in the cytosol. 3-oxoacyl-[acyl-carrier-protein] synthase (n-C16_1) (EC 2.3.1.41), no gene assigned.
- H+ + NADPH + 3-oxo-cis-palm-9-eoyl-[acyl-carrier protein] => (R)-3-hydroxy-cis-palm-9-eoyl-[acyl-carrier protein] + NADP+ in the cytosol. 3-oxoacyl-[acyl-carrier-protein] reductase (n-C16_1) (EC 1.1.1.100), no gene assigned.
- (R)-3-hydroxy-cis-palm-9-eoyl-[acyl-carrier protein] => H2O + trans-3-cis-9-palmitoleoyl-[acyl-carrier protein] in the cytosol. 3-hydroxyacyl-[acyl-carrier-protein] dehydratase (n-C16_1) (EC 4.2.1.61), no gene assigned.
- H+ + trans-3-cis-9-palmitoleoyl-[acyl-carrier protein] + NADPH => NADP+ + cis-hexadec-9-enoyl-[acyl-carrier protein] (n-C16_1) in the cytosol. enoyl-[acyl-carrier-protein] reductase (NADPH) (n-C16_1) (EC 1.3.1.10), no gene assigned.
- H+ + Malonyl-[acyl-carrier protein] + cis-hexadec-9-enoyl-[acyl-carrier protein] (n-C16_1) => CO2 + 3-oxo-cis-vacc-11-enoyl-[acyl-carrier protein] + acyl carrier protein in the cytosol. 3-oxoacyl-[acyl-carrier-protein] synthase (n-C18_1) (EC 2.3.1.179), no gene assigned.
- H+ + NADPH + 3-oxo-cis-vacc-11-enoyl-[acyl-carrier protein] => (R)-3-hydroxy-cis-vacc-11-enoyl-[acyl-carrier protein] + NADP+ in the cytosol. 3-oxoacyl-[acyl-carrier-protein] reductase (n-C18_1) (EC 1.1.1.100), no gene assigned.
- (R)-3-hydroxy-cis-vacc-11-enoyl-[acyl-carrier protein] => H2O + trans-3-cis-11-vacceoyl-[acyl-carrier protein] in the cytosol. 3-hydroxyacyl-[acyl-carrier-protein] dehydratase (n-C18_1) (EC 4.2.1.61), no gene assigned.
- H+ + trans-3-cis-11-vacceoyl-[acyl-carrier protein] + NADPH => NADP+ + cis-octadec-11-enoyl-[acyl-carrier protein] (n-C18_1) in the cytosol. enoyl-[acyl-carrier-protein] reductase (NADPH) (n-C18_1) (EC 1.3.1.10), no gene assigned.
- ATP + 2 D-Alanine <=> ADP + H+ + Phosphate + D-Alanyl-D-alanine in the cytosol. D-alanine-D-alanine ligase (reversible) (EC 6.3.2.4), no gene assigned.
- ATP + D-Alanyl-D-alanine + UDP-N-acetylmuramoyl-L-alanyl-D-gamma-glutamyl-meso-2,6-diaminopimelate => ADP + H+ + Phosphate + UDP-N-acetylmuramoyl-L-alanyl-D-glutamyl-meso-2,6-diaminopimeloyl-D-alanyl-D-alanine in the cytosol. UDP-N-acetylmuramoyl-L-alanyl-D-glutamyl-meso-2,6-diaminopimeloyl-D-alanyl-D-alanine synthetase (EC 6.3.2.10), no gene assigned.
- Undecaprenyl phosphate + UDP-N-acetylmuramoyl-L-alanyl-D-glutamyl-meso-2,6-diaminopimeloyl-D-alanyl-D-alanine => UMP + Undecaprenyl-diphospho-N-acetylmuramoyl-L-alanyl-D-glutamyl-meso-2,6-diaminopimeloyl-D-alanyl-D-alanine in the cytosol. phospho-N-acetylmuramoyl-pentapeptide-transferase (meso-2,6-diaminopimelate) (EC 2.7.8.13), no gene assigned.
- Undecaprenyl-diphospho-N-acetylmuramoyl-L-alanyl-D-glutamyl-meso-2,6-diaminopimeloyl-D-alanyl-D-alanine + UDP-N-acetyl-D-glucosamine => H+ + UDP + Undecaprenyl-diphospho-N-acetylmuramoyl-(N-acetylglucosamine)-L-ala-D-glu-meso-2,6-diaminopimeloyl-D-ala-D-ala in the cytosol. UDP-N-acetylglucosamine-N-acetylmuramyl-(pentapeptide)pyrophosphoryl-undecaprenol N-acetylglucosamine transferase (EC 2.4.1.227), no gene assigned.
- H+ + GDP + D-Mannose 1-phosphate => Phosphate + GDP-D-mannose in the cytosol. mannose-1-phosphate guanylyltransferase(GDP) (EC 2.7.7.22), no gene assigned.
- GDP-D-mannose => H2O + GDP-4-dehydro-6-deoxy-D-mannose in the cytosol. GDP-D-mannose dehydratase (EC 4.2.1.47), no gene assigned.
- H2O + Undecaprenyl diphosphate => H+ + Phosphate + Undecaprenyl phosphate in the cytosol. undecaprenyl-diphosphatase, no gene assigned.
- H+ + dTTP + D-Glucose 1-phosphate => Diphosphate + dTDPglucose in the cytosol. glucose-1-phosphate thymidylyltransferase (EC 2.7.7.24), no gene assigned.
- dTDPglucose => H2O + dTDP-4-dehydro-6-deoxy-D-glucose in the cytosol. dTDPglucose 4,6-dehydratase (EC 4.2.1.46), no gene assigned.
- dTDP-4-dehydro-6-deoxy-D-glucose => dTDP-4-dehydro-6-deoxy-L-mannose in the cytosol. dTDP-4-dehydrorhamnose 3,5-epimerase (EC 5.1.3.13), no gene assigned.
- H+ + NADPH + dTDP-4-dehydro-6-deoxy-L-mannose => NADP+ + dTDP-L-rhamnose in the cytosol. dTDP-4-dehydrorhamnose reductase (EC 1.1.1.133), no gene assigned.
- H2O + 1D-myo-Inositol 1-phosphate => Phosphate + myo-Inositol in the cytosol. myo-inositol 1-phosphatase (EC 3.1.3.25), no gene assigned.
- Acetyl-CoA + D-Glucosamine 1-phosphate => H+ + CoA + N-Acetyl-D-glucosamine 1-phosphate in the cytosol. glucosamine-1-phosphate N-acetyltransferase (EC 2.3.1.157, 2.3.1.4), no gene assigned.
- H+ + UTP + N-Acetyl-D-glucosamine 1-phosphate => Diphosphate + UDP-N-acetyl-D-glucosamine in the cytosol. UDP-N-acetylglucosamine diphosphorylase (EC 2.7.7.23), no gene assigned.
- Phosphoenolpyruvate + UDP-N-acetyl-D-glucosamine => Phosphate + UDP-N-acetyl-3-O-(1-carboxyvinyl)-D-glucosamine in the cytosol. UDP-N-acetylglucosamine 1-carboxyvinyltransferase (EC 2.5.1.7), no gene assigned.
- H+ + NADPH + UDP-N-acetyl-3-O-(1-carboxyvinyl)-D-glucosamine => NADP+ + UDP-N-acetylmuramate in the cytosol. UDP-N-acetylenolpyruvoylglucosamine reductase (EC 1.3.1.98), no gene assigned.
- ATP + L-Alanine + UDP-N-acetylmuramate => ADP + H+ + Phosphate + UDP-N-acetylmuramoyl-L-alanine in the cytosol. UDP-N-acetylmuramoyl-L-alanine synthetase (EC 6.3.2.8), no gene assigned.
- ATP + D-Glutamate + UDP-N-acetylmuramoyl-L-alanine => ADP + H+ + Phosphate + UDP-N-acetylmuramoyl-L-alanyl-D-glutamate in the cytosol. UDP-N-acetylmuramoyl-L-alanyl-D-glutamate synthetase (EC 6.3.2.9), no gene assigned.
- ATP + meso-2,6-Diaminoheptanedioate + UDP-N-acetylmuramoyl-L-alanyl-D-glutamate => ADP + H+ + Phosphate + UDP-N-acetylmuramoyl-L-alanyl-D-gamma-glutamyl-meso-2,6-diaminopimelate in the cytosol. UDP-N-acetylmuramoyl-L-alanyl-D-glutamyl-meso-2,6-diaminopimelate synthetase (EC 6.3.2.13), no gene assigned.

Subsystem: Cell Envelope Biosynthesis